One subsystem of AGORA2 Escherichia coli MP021552 12, a genome-scale metabolic model of Escherichia coli MP021552 12, version 2.01: 6 reactions and 11 genes.

reaction | equation | compartment | EC | gene rule | PMID
Retinol Dehydrogenase (All-Trans) | NAD+ + All-trans-Retinol <-> H+ + NADH + All-trans-Retinal | cytosol | 1.1.1.1, 1.1.1.105 | ECMP02155212_RS17040 or WP_000737352.1 or ECMP02155212_RS03190 or ECMP02155212_RS23645 or WP_000855625.1 or ECMP02155212_RS06690 or ECMP02155212_RS18115 | -
Retinal Dehydrogenase | H2O + NAD+ + All-trans-Retinal -> 2 H+ + NADH + all-trans-retinoate | cytosol | 1.2.1.36 | ECMP02155212_RS17460 | -
Retinol Isomerase (11-Cis) | All-trans-Retinol <-> 11-cis-retinol | cytosol | 5.2.1.7 | WP_001216325.1 | -
Long-Chain-Alcohol O-Fatty-Acyltransferase | Palmitoyl-CoA (n-C16:0CoA) + 11-cis-retinol <-> 11-Cis-Retinyl-Palmitate + CoA | cytosol | 2.3.1.75, 2.3.1.76, 2.3.1.135 | ECMP02155212_RS13250 or WP_001456385.1 | -
Acyl-CoA:retinol O-acyltransferase | Acyl coenzyme A + All-trans-Retinol <-> Retinyl Ester + CoA + H+ | cytosol | - | ECMP02155212_RS13250 or WP_001456385.1 | -
retinal:NAD+ oxidoreductase | 9-cis-Retinal + H2O + NAD+ <-> 9-cis-retinoate + 2 H+ + NADH | cytosol | - | ECMP02155212_RS17460 | -

Subsystem: Vitamin A metabolism